Enterobacter-Hormaechei (paromita98/RECONSTRUCTION-OF-GENOME-SCALE-METABOLIC-MODEL): aerobic respiration I (cytochrome c)
Organism: Enterobacter hormaechei
20 reactions and 21 genes.

- 4 H+ + O2 + 4 Cytochrome c2+ => 2 H2O + 4 Cytochrome c3+ in the cytosol. Ferrocytochrome-c:oxygen oxidoreductase (EC 1.9.3.1), encoded by NZ_CP035385_1_1030587_1028599.
- H+ + NADH + Menaquinone 7 => NAD + mql7 in the cytosol. quinone reductase (EC 7.1.1.2, 1.6.5.3), encoded by NZ_CP035385_1_1237245_1238807 or NZ_CP035385_1_1632737_1632144 or NZ_CP035385_1_673966_674493.
- H+ + NADH + Q => NAD + QH2 in the cytosol. NADH:ubiquinone oxidoreductase (EC 1.6.5.9), encoded by (NZ_CP035385_1_3274897_3273443 and NZ_CP035385_1_3276433_3274907 and NZ_CP035385_1_3278435_3276633 and NZ_CP035385_1_3279285_3278734 and (NZ_CP035385_1_3279838_3279299 or NZ_CP035385_1_3288464_3288027) and NZ_CP035385_1_3280830_3279862 and NZ_CP035385_1_3283550_3280833 and NZ_CP035385_1_3284942_3283608 and NZ_CP035385_1_3285439_3284942 and NZ_CP035385_1_3288008_3287337 and NZ_CP035385_1_880134_880904 and NZ_CP035385_1_880927_881541) or NZ_CP035385_1_1237245_1238807.
- 5 H+ [cytosol] + NADH [cytosol] + Ubiquinone-8 [cytosol] <=> NAD [cytosol] + 4 H+ [extracellular space] + Ubiquinol-8 [cytosol]. NADH dehydrogenase (ubiquinone-8 & 3 protons) (periplasm) (EC 7.1.1.2, 1.6.5.3), encoded by NZ_CP035385_1_1237245_1238807.
- H+ + NADH + Ubiquinone-8 => NAD + Ubiquinol-8 in the cytosol. dihydronicotinamide adenine dinucleotide-coenzyme Q reductase (EC 7.1.1.2, 1.6.5.3), encoded by NZ_CP035385_1_1237245_1238807.
- H+ + NADH + Ubiquinone-6 => NAD + Ubiquinol-6 in the cytosol. Complex I dehydrogenase (EC 7.1.1.2, 1.6.5.3), encoded by NZ_CP035385_1_1237245_1238807.
- 5 H+ [cytosol] + NADH [cytosol] + Menaquinone 7 [cytosol] => NAD [cytosol] + 4 H+ [extracellular space] + mql7 [cytosol]. NADH dehydrogenase (menaquinone-7 & 4 protons) (EC 7.1.1.2, 1.6.5.3), encoded by NZ_CP035385_1_1237245_1238807.
- 5 H+ [cytosol] + NADH [cytosol] + methylmenaquinone 7 [cytosol] <=> NAD [cytosol] + 4 H+ [extracellular space] + methymenaquinol 7 [cytosol]. NADH dehydrogenase (methylmenaquinone-7 & 4 protons) (EC 7.1.1.2, 1.6.5.3), encoded by NZ_CP035385_1_1237245_1238807.
- Fumarate + Menaquinol 8 => Succinate + Menaquinone 8 in the cytosol. fumarate reductase (EC 1.3.5.1), encoded by (NZ_CP035385_1_1320998_1322761 or NZ_CP035385_1_1322780_1323493 or NZ_CP035385_1_413145_411496) and NZ_CP035385_1_410719_410327.
- Succinate + Ubiquinone-8 => Fumarate + Ubiquinol-8 in the cytosol. fumarate reductase complex (i.e. FRD, involved in anaerobic respiration, repressed in aerobic respiration) (EC 1.3.5.1), encoded by (NZ_CP035385_1_1320998_1322761 or NZ_CP035385_1_1322780_1323493 or NZ_CP035385_1_413145_411496) and NZ_CP035385_1_410719_410327.
- Fumarate + 2-Demethylmenaquinol 8 => Succinate + 2-Demethylmenaquinone 8 in the cytosol. fumarate reductase (EC 1.3.5.1), encoded by (NZ_CP035385_1_1320998_1322761 or NZ_CP035385_1_1322780_1323493 or NZ_CP035385_1_413145_411496) and NZ_CP035385_1_410719_410327.
- Succinate + Ubiquinone-6 => Fumarate + Ubiquinol-6 in the cytosol. Succinic dehydrogenase (EC 1.3.5.1), encoded by (NZ_CP035385_1_1320998_1322761 or NZ_CP035385_1_1322780_1323493 or NZ_CP035385_1_413145_411496) and NZ_CP035385_1_410719_410327.
- Fumarate [cytosol] + mql7 [extracellular space] <=> Succinate [cytosol] + Menaquinone 7 [extracellular space]. succinate dehydrogenase (menaquinol 7:0 proton) (EC 1.3.5.1), encoded by (NZ_CP035385_1_1320998_1322761 or NZ_CP035385_1_1322780_1323493 or NZ_CP035385_1_413145_411496) and NZ_CP035385_1_410719_410327.
- Fumarate [cytosol] + methymenaquinol 7 [extracellular space] => Succinate [cytosol] + methylmenaquinone 7 [extracellular space]. succinate dehydrogenase (methylmenaquinol 7: 0proton) (EC 1.3.5.1), encoded by (NZ_CP035385_1_1320998_1322761 or NZ_CP035385_1_1322780_1323493 or NZ_CP035385_1_413145_411496) and NZ_CP035385_1_410719_410327.
- H+ + NADH + 2-Demethylmenaquinone 8 => NAD + 2-Demethylmenaquinol 8 in the cytosol. quinone reductase (EC 7.1.1.2, 1.6.5.3), encoded by NZ_CP035385_1_1237245_1238807 or NZ_CP035385_1_1632737_1632144 or NZ_CP035385_1_673966_674493.
- NAD [cytosol] + 3 H+ [extracellular space] + 2-Demethylmenaquinol 8 [cytosol] => 4 H+ [cytosol] + NADH [cytosol] + 2-Demethylmenaquinone 8 [cytosol]. NADH dehydrogenase (demethylmenaquinone-8 & 3 protons) (periplasm) (EC 7.1.1.2, 1.6.5.3), encoded by NZ_CP035385_1_1237245_1238807.
- 3.8 H+ [cytosol] + NADH [cytosol] + 2-Demethylmenaquinone 8 [cytosol] => NAD [cytosol] + 2.8 H+ [extracellular space] + 2-Demethylmenaquinol 8 [cytosol]. NADH dehydrogenase (demethylmenaquinone-8 & 2.8 protons) (EC 7.1.1.2, 1.6.5.3), encoded by NZ_CP035385_1_1237245_1238807.
- H+ + NADH + Menaquinone 8 => NAD + Menaquinol 8 in the cytosol. NADH dehydrogenase (menaquinone-8 & 0 protons) (EC 7.1.1.2, 1.6.5.3), encoded by NZ_CP035385_1_1237245_1238807.
- NAD [cytosol] + 3 H+ [extracellular space] + Menaquinol 8 [cytosol] => 4 H+ [cytosol] + NADH [cytosol] + Menaquinone 8 [cytosol]. NADH dehydrogenase (menaquinone-8 & 3 protons) (periplasm) (EC 7.1.1.2, 1.6.5.3), encoded by NZ_CP035385_1_1237245_1238807.
- 3 H+ [cytosol] + NADH [cytosol] + Menaquinone 8 [cytosol] => NAD [cytosol] + 2 H+ [extracellular space] + Menaquinol 8 [cytosol]. NADH dehydrogenase (menaquinone-8 & 2 protons) (EC 7.1.1.2, 1.6.5.3), encoded by NZ_CP035385_1_1237245_1238807.